bin_151 (hariszaf/microbetag): Glycerophospholipid metabolism
Organism: an organism or community that the file does not name
75 reactions and 6 genes.
The model file names no subsystems; reactions are grouped by the subsystem or pathway that their identifiers have in BiGG, VMH, KEGG or MetaCyc, so a group may be only a fragment of its pathway.

reaction | equation | compartment | EC | gene rule | PMID
2AGPEAT141: 2-acyl-glycerophospho-ethanolamine acyltransferase (n-C14:1) | 2-Acyl-sn-glycero-3-phosphoethanolamine (n-C14:1) + ATP + Tetradecenoate (n-C14:1) → AMP + Phosphatidylethanolamine (ditetradec-7-enoyl, n-C14:1) + Diphosphate | cytosol | - | - | -
2AGPGAT140: 2-acyl-glycerophospho-glycerol acyltransferase (n-C14:0) | 2-Acyl-sn-glycero-3-phosphoglycerol (n-C14:0) + ATP + Tetradecanoate (n-C14:0) → AMP + Phosphatidylglycerol (ditetradecanoyl, n-C14:0) + Diphosphate | cytosol | - | - | -
2AGPGAT141: 2-acyl-glycerophospho-glycerol acyltransferase (n-C14:1) | 2-Acyl-sn-glycero-3-phosphoglycerol (n-C14:1) + ATP + Tetradecenoate (n-C14:1) → AMP + Phosphatidylglycerol (ditetradec-7-enoyl, n-C14:1) + Diphosphate | cytosol | - | - | -
2AGPGAT160: 2-acyl-glycerophospho-glycerol acyltransferase (n-C16:0) | 2-Acyl-sn-glycero-3-phosphoglycerol (n-C16:0) + ATP + Hexadecanoate (n-C16:0) → AMP + Phosphatidylglycerol (dihexadecanoyl, n-C16:0) + Diphosphate | cytosol | - | - | -
2AGPGAT180: 2-acyl-glycerophospho-glycerol acyltransferase (n-C18:0) | 2-Acyl-sn-glycero-3-phosphoglycerol (n-C18:0) + ATP + Octadecanoate (n-C18:0) → AMP + Phosphatidylglycerol (dioctadecanoyl, n-C18:0) + Diphosphate | cytosol | - | - | -
2AGPGAT181: 2-acyl-glycerophospho-glycerol acyltransferase (n-C18:1) | 2-Acyl-sn-glycero-3-phosphoglycerol (n-C18:1) + ATP + Octadecenoate (n-C18:1) → AMP + Phosphatidylglycerol (dioctadec-11-enoyl, n-C18:1) + Diphosphate | cytosol | - | - | -
DAGK120: Diacylglycerol kinase (n-C12:0) | 1,2-Diacyl-sn-glycerol (didodecanoyl, n-C12:0) + ATP → ADP + H+ + 1,2-didodecanoyl-sn-glycerol 3-phosphate | cytosol | - | - | -
DASYN120: CDP-diacylglycerol synthetase (n-C12:0) | CTP + H+ + 1,2-didodecanoyl-sn-glycerol 3-phosphate → CDP-1,2-didodecanoylglycerol + Diphosphate | cytosol | 2.7.7.41 | bin_151_peg_54 | -
PGSA120: Phosphatidylglycerol synthase (n-C12:0) | CDP-1,2-didodecanoylglycerol + Glycerol 3-phosphate → CMP + H+ + Phosphatidylglycerophosphate (didodecanoyl, n-C12:0) | cytosol | 2.7.8.5 | bin_151_peg_635 | -
DAGK140: Diacylglycerol kinase (n-C14:0) | 1,2-Diacyl-sn-glycerol (ditetradecanoyl, n-C14:0) + ATP → ADP + H+ + 1,2-ditetradecanoyl-sn-glycerol 3-phosphate | cytosol | - | - | -
DASYN140: CDP-diacylglycerol synthetase (n-C14:0) | CTP + H+ + 1,2-ditetradecanoyl-sn-glycerol 3-phosphate → CDP-1,2-ditetradecanoylglycerol + Diphosphate | cytosol | 2.7.7.41 | bin_151_peg_54 | -
PGSA140: Phosphatidylglycerol synthase (n-C14:0) | CDP-1,2-ditetradecanoylglycerol + Glycerol 3-phosphate → CMP + H+ + Phosphatidylglycerophosphate (ditetradecanoyl, n-C14:0) | cytosol | - | bin_151_peg_635 | -
DAGK141: Diacylglycerol kinase (n-C14:1) | 1,2-Diacyl-sn-glycerol (ditetradec-7-enoyl, n-C14:1) + ATP → ADP + H+ + 1,2-ditetradec-7-enoyl-sn-glycerol 3-phosphate | cytosol | - | - | -
DASYN141: CDP-diacylglycerol synthetase (n-C14:1) | CTP + H+ + 1,2-ditetradec-7-enoyl-sn-glycerol 3-phosphate → CDP-1,2-ditetradec-7-enoylglycerol + Diphosphate | cytosol | 2.7.7.41 | - | -
PGSA141: Phosphatidylglycerol synthase (n-C14:1) | CDP-1,2-ditetradec-7-enoylglycerol + Glycerol 3-phosphate → CMP + H+ + Phosphatidylglycerophosphate (ditetradec-7-enoyl, n-C14:1) | cytosol | - | bin_151_peg_635 | -
DAGK160: Diacylglycerol kinase (n-C16:0) | 1,2-Diacyl-sn-glycerol (dihexadecanoyl, n-C16:0) + ATP → ADP + H+ + 1,2-dihexadecanoyl-sn-glycerol 3-phosphate | cytosol | 2.7.1.107 | - | -
DASYN160: CDP-diacylglycerol synthetase (n-C16:0) | CTP + H+ + 1,2-dihexadecanoyl-sn-glycerol 3-phosphate → CDP-1,2-dihexadecanoylglycerol + Diphosphate | cytosol | 2.7.7.41 | bin_151_peg_54 | -
PGSA160: Phosphatidylglycerol synthase (n-C16:0) | CDP-1,2-dihexadecanoylglycerol + Glycerol 3-phosphate → CMP + H+ + Phosphatidylglycerophosphate (dihexadecanoyl, n-C16:0) | cytosol | 2.7.8.5 | bin_151_peg_635 | -
DAGK161: Diacylglycerol kinase (n-C16:1) | 1,2-Diacyl-sn-glycerol (dihexadec-9-enoyl, n-C16:1) + ATP → ADP + H+ + 1,2-dihexadec-9-enoyl-sn-glycerol 3-phosphate | cytosol | - | - | -
DASYN161: CDP-diacylglycerol synthetase (n-C16:1) | CTP + H+ + 1,2-dihexadec-9-enoyl-sn-glycerol 3-phosphate → CDP-1,2-dihexadec-9-enoylglycerol + Diphosphate | cytosol | 2.7.7.41 | bin_151_peg_54 | -
PGSA161: Phosphatidylglycerol synthase (n-C16:1) | CDP-1,2-dihexadec-9-enoylglycerol + Glycerol 3-phosphate → CMP + H+ + Phosphatidylglycerophosphate (dihexadec-9-enoyl, n-C16:1) | cytosol | 2.7.8.5 | bin_151_peg_635 | -
DAGK180: Diacylglycerol kinase (n-C18:0) | 1,2-Diacyl-sn-glycerol (dioctadecanoyl, n-C18:0) + ATP → ADP + H+ + 1,2-dioctadecanoyl-sn-glycerol 3-phosphate | cytosol | - | - | -
DASYN180: CDP-diacylglycerol synthetase (n-C18:0) | CTP + H+ + 1,2-dioctadecanoyl-sn-glycerol 3-phosphate → CDP-1,2-dioctadecanoylglycerol + Diphosphate | cytosol | 2.7.7.41 | bin_151_peg_54 | -
PGSA180: Phosphatidylglycerol synthase (n-C18:0) | CDP-1,2-dioctadecanoylglycerol + Glycerol 3-phosphate → CMP + H+ + Phosphatidylglycerophosphate (dioctadecanoyl, n-C18:0) | cytosol | 2.7.8.5 | bin_151_peg_635 | -
DAGK181: Diacylglycerol kinase (n-C18:1) | 1,2-Diacyl-sn-glycerol (dioctadec-11-enoyl, n-C18:1) + ATP → ADP + H+ + 1,2-dioctadec-11-enoyl-sn-glycerol 3-phosphate | cytosol | - | - | -
DASYN181: CDP-diacylglycerol synthetase (n-C18:1) | CTP + H+ + 1,2-dioctadec-11-enoyl-sn-glycerol 3-phosphate → CDP-1,2-dioctadec-11-enoylglycerol + Diphosphate | cytosol | 2.7.7.41 | bin_151_peg_54 | -
PGSA181: Phosphatidylglycerol synthase (n-C18:1) | CDP-1,2-dioctadec-11-enoylglycerol + Glycerol 3-phosphate → CMP + H+ + Phosphatidylglycerophosphate (dioctadec-11-enoyl, n-C18:1) | cytosol | 2.7.8.5 | bin_151_peg_635 | -
G3PD1ir: Glycerol 3 phosphate dehydrogenase  NAD | Dihydroxyacetone phosphate + H+ + NADH ⇌ Glycerol 3-phosphate + NAD+ | cytosol | 1.1.1.8, 1.1.1.94 | bin_151_peg_253 | -
G3PAT120: Glycerol-3-phosphate acyltransferase (C12:0) | Dodecanoyl-ACP (n-C12:0ACP) + Glycerol 3-phosphate → 1-dodecanoyl-sn-glycerol 3-phosphate + Acyl carrier protein | cytosol | 2.3.1.15 | bin_151_peg_2311 | -
AGPAT120: 1-tetradecanoyl-sn-glycerol 3-phosphate O-acyltransferase (n-C12:0) | 1-dodecanoyl-sn-glycerol 3-phosphate + Dodecanoyl-ACP (n-C12:0ACP) → Acyl carrier protein + 1,2-didodecanoyl-sn-glycerol 3-phosphate | cytosol | 2.3.1.51 | - | -
G3PAT161: Glycerol-3-phosphate acyltransferase (C16:1) | Glycerol 3-phosphate + Cis-hexadec-9-enoyl-[acyl-carrier protein] (n-C16:1) → 1-hexadec-9-enoyl-sn-glycerol 3-phosphate + Acyl carrier protein | cytosol | 2.3.1.15 | bin_151_peg_2311 | -
AGPAT161: 1-hexadec-7-enoyl-sn-glycerol 3-phosphate O-acyltransferase (n-C16:1) | 1-hexadec-9-enoyl-sn-glycerol 3-phosphate + Cis-hexadec-9-enoyl-[acyl-carrier protein] (n-C16:1) → Acyl carrier protein + 1,2-dihexadec-9-enoyl-sn-glycerol 3-phosphate | cytosol | 2.3.1.51 | bin_151_peg_2105 | -
GPDDA2: Glycerophosphodiester phosphodiesterase (Glycerophosphoethanolamine) | Sn-Glycero-3-phosphoethanolamine + H2O → Ethanolamine + Glycerol 3-phosphate + H+ | cytosol | 3.1.4.2, 3.1.4.46 | bin_151_peg_1879 | -
LPLIPAL2G120: Lysophospholipase L2 (2-acylglycerophosphoglycerol, n-C12:0) | 2-Acyl-sn-glycero-3-phosphoglycerol (n-C12:0) + H2O → Dodecanoate (n-C12:0) + Glycerophosphoglycerol + H+ | cytosol | - | - | -
2AGPEAT120: 2-acyl-glycerophospho-ethanolamine acyltransferase (n-C12:0) | 2-Acyl-sn-glycero-3-phosphoethanolamine (n-C12:0) + ATP + Dodecanoate (n-C12:0) → AMP + Phosphatidylethanolamine (didodecanoyl, n-C12:0) + Diphosphate | cytosol | - | - | -
2AGPGAT120: 2-acyl-glycerophospho-glycerol acyltransferase (n-C12:0) | 2-Acyl-sn-glycero-3-phosphoglycerol (n-C12:0) + ATP + Dodecanoate (n-C12:0) → AMP + Phosphatidylglycerol (didodecanoyl, n-C12:0) + Diphosphate | cytosol | - | - | -
GPDDA4: Glycerophosphodiester phosphodiesterase (Glycerophosphoglycerol) | Glycerophosphoglycerol + H2O → Glycerol 3-phosphate + Glycerol + H+ | cytosol | 3.1.4.46 | bin_151_peg_1879 | -
LPLIPAL2G161: Lysophospholipase L2 (2-acylglycerophosphoglycerol, n-C16:1) | 2-Acyl-sn-glycero-3-phosphoglycerol (n-C16:1) + H2O → Glycerophosphoglycerol + H+ + Hexadecenoate (n-C16:1) | cytosol | - | - | -
2AGPEAT161: 2-acyl-glycerophospho-ethanolamine acyltransferase (n-C16:1) | 2-Acyl-sn-glycero-3-phosphoethanolamine (n-C16:1) + ATP + Hexadecenoate (n-C16:1) → AMP + Phosphatidylethanolamine (dihexadec-9enoyl, n-C16:1) + Diphosphate | cytosol | - | - | -
2AGPGAT161: 2-acyl-glycerophospho-glycerol acyltransferase (n-C16:1) | 2-Acyl-sn-glycero-3-phosphoglycerol (n-C16:1) + ATP + Hexadecenoate (n-C16:1) → AMP + Phosphatidylglycerol (dihexadec-9-enoyl, n-C16:1) + Diphosphate | cytosol | - | - | -
PAPA120pp: Phosphatidate phosphatase (periplasmic, n-C12:0) | H2O + 1,2-didodecanoyl-sn-glycerol 3-phosphate → 1,2-Diacyl-sn-glycerol (didodecanoyl, n-C12:0) + Phosphate | periplasm | - | - | -
PAPA161pp: Phosphatidate phosphatase (periplasmic, n-C16:1) | H2O + 1,2-dihexadec-9-enoyl-sn-glycerol 3-phosphate → 1,2-Diacyl-sn-glycerol (dihexadec-9-enoyl, n-C16:1) + Phosphate | periplasm | - | - | -
PGPP120pp: Phosphatidylglycerol phosphate phosphatase (periplasm, n-C14:0) | H2O + Phosphatidylglycerophosphate (didodecanoyl, n-C12:0) → Phosphatidylglycerol (didodecanoyl, n-C12:0) + Phosphate | periplasm | 3.1.3.27 | - | -
PLIPA1G120pp: Phospholipase A1 (phosphatidylglycerol, n-C12:0) (periplasm) | H2O + Phosphatidylglycerol (didodecanoyl, n-C12:0) → 2-Acyl-sn-glycero-3-phosphoglycerol (n-C12:0) + Dodecanoate (n-C12:0) + H+ | periplasm | - | - | -
PGPP140pp: Phosphatidylglycerol phosphate phosphatase (periplasm, n-C14:0) | H2O + Phosphatidylglycerophosphate (ditetradecanoyl, n-C14:0) → Phosphatidylglycerol (ditetradecanoyl, n-C14:0) + Phosphate | periplasm | - | - | -
CLPNS140pp: Cardiolipin synthase (periplasmic, n-C14:0) | 2 Phosphatidylglycerol (ditetradecanoyl, n-C14:0) ⇌ Cardiolipin (tetratetradecanoyl, n-C14:0) + Glycerol | periplasm | - | - | -
CLPNH140pp: Cardiolipin hydrolase (periplasm, n-C14:0) | Cardiolipin (tetratetradecanoyl, n-C14:0) + H2O → H+ + 1,2-ditetradecanoyl-sn-glycerol 3-phosphate + Phosphatidylglycerol (ditetradecanoyl, n-C14:0) | periplasm | - | - | -
PAPA140pp: Phosphatidate phosphatase (periplasmic, n-C14:0) | H2O + 1,2-ditetradecanoyl-sn-glycerol 3-phosphate → 1,2-Diacyl-sn-glycerol (ditetradecanoyl, n-C14:0) + Phosphate | periplasm | - | - | -
PLIPA1G140pp: Phospholipase A1 (phosphatidylglycerol, n-C14:0) (periplasm) | H2O + Phosphatidylglycerol (ditetradecanoyl, n-C14:0) → 2-Acyl-sn-glycero-3-phosphoglycerol (n-C14:0) + H+ + Tetradecanoate (n-C14:0) | periplasm | - | - | -
CLPNS141pp: Cardiolipin synthase (periplasmic, n-C14:1) | 2 Phosphatidylglycerol (ditetradec-7-enoyl, n-C14:1) ⇌ Cardiolipin (tetratetradec-7-enoyl, n-C14:1) + Glycerol | periplasm | - | - | -
CLPNH141pp: Cardiolipin hydrolase (periplasm, n-C14:1) | Cardiolipin (tetratetradec-7-enoyl, n-C14:1) + H2O → H+ + 1,2-ditetradec-7-enoyl-sn-glycerol 3-phosphate + Phosphatidylglycerol (ditetradec-7-enoyl, n-C14:1) | periplasm | - | - | -
PAPA141pp: Phosphatidate phosphatase (periplasmic, n-C14:1) | H2O + 1,2-ditetradec-7-enoyl-sn-glycerol 3-phosphate → 1,2-Diacyl-sn-glycerol (ditetradec-7-enoyl, n-C14:1) + Phosphate | periplasm | - | - | -
PLIPA1G141pp: Phospholipase A1 (phosphatidylglycerol, n-C14:1) (periplasm) | H2O + Phosphatidylglycerol (ditetradec-7-enoyl, n-C14:1) → 2-Acyl-sn-glycero-3-phosphoglycerol (n-C14:1) + H+ + Tetradecenoate (n-C14:1) | periplasm | - | - | -
CLPNS160pp: Cardiolipin synthase (periplasmic, n-C16:0) | 2 Phosphatidylglycerol (dihexadecanoyl, n-C16:0) ⇌ Cardiolipin (tetrahexadecanoyl, n-C16:0) + Glycerol | periplasm | - | - | -
CLPNH160pp: Cardiolipin hydrolase (periplasm, n-C16:0) | Cardiolipin (tetrahexadecanoyl, n-C16:0) + H2O → H+ + 1,2-dihexadecanoyl-sn-glycerol 3-phosphate + Phosphatidylglycerol (dihexadecanoyl, n-C16:0) | periplasm | - | - | -
PAPA160pp: Phosphatidate phosphatase (periplasmic, n-C16:0) | H2O + 1,2-dihexadecanoyl-sn-glycerol 3-phosphate → 1,2-Diacyl-sn-glycerol (dihexadecanoyl, n-C16:0) + Phosphate | periplasm | 3.1.3.4 | - | -
PLIPA1G160pp: Phospholipase A1 (phosphatidylglycerol, n-C16:0) (periplasm) | H2O + Phosphatidylglycerol (dihexadecanoyl, n-C16:0) → 2-Acyl-sn-glycero-3-phosphoglycerol (n-C16:0) + H+ + Hexadecanoate (n-C16:0) | periplasm | - | - | -
CLPNS180pp: Cardiolipin synthase (periplasmic, n-C18:0) | 2 Phosphatidylglycerol (dioctadecanoyl, n-C18:0) ⇌ Cardiolipin (tetraoctadecanoyl, n-C18:0) + Glycerol | periplasm | - | - | -
CLPNH180pp: Cardiolipin hydrolase (periplasm, n-C18:0) | Cardiolipin (tetraoctadecanoyl, n-C18:0) + H2O → H+ + 1,2-dioctadecanoyl-sn-glycerol 3-phosphate + Phosphatidylglycerol (dioctadecanoyl, n-C18:0) | periplasm | - | - | -
PAPA180pp: Phosphatidate phosphatase (periplasmic, n-C18:0) | H2O + 1,2-dioctadecanoyl-sn-glycerol 3-phosphate → 1,2-Diacyl-sn-glycerol (dioctadecanoyl, n-C18:0) + Phosphate | periplasm | - | - | -
PLIPA1G180pp: Phospholipase A1 (phosphatidylglycerol, n-C18:0) (periplasm) | H2O + Phosphatidylglycerol (dioctadecanoyl, n-C18:0) → 2-Acyl-sn-glycero-3-phosphoglycerol (n-C18:0) + H+ + Octadecanoate (n-C18:0) | periplasm | - | - | -
CLPNS181pp: Cardiolipin synthase (periplasmic, n-C18:1) | 2 Phosphatidylglycerol (dioctadec-11-enoyl, n-C18:1) ⇌ Cardiolipin (tetraoctadec-11-enoyl, n-C18:1) + Glycerol | periplasm | - | - | -
CLPNH181pp: Cardiolipin hydrolase (periplasm, n-C18:1) | Cardiolipin (tetraoctadec-11-enoyl, n-C18:1) + H2O → H+ + 1,2-dioctadec-11-enoyl-sn-glycerol 3-phosphate + Phosphatidylglycerol (dioctadec-11-enoyl, n-C18:1) | periplasm | - | - | -
PAPA181pp: Phosphatidate phosphatase (periplasmic, n-C18:1) | H2O + 1,2-dioctadec-11-enoyl-sn-glycerol 3-phosphate → 1,2-Diacyl-sn-glycerol (dioctadec-11-enoyl, n-C18:1) + Phosphate | periplasm | - | - | -
PLIPA1G181pp: Phospholipase A1 (phosphatidylglycerol, n-C18:1) (periplasm) | H2O + Phosphatidylglycerol (dioctadec-11-enoyl, n-C18:1) → 2-Acyl-sn-glycero-3-phosphoglycerol (n-C18:1) + H+ + Octadecenoate (n-C18:1) | periplasm | - | - | -
PGPP141pp: Phosphatidylglycerol phosphate phosphatase (periplasm, n-C14:1) | H2O + Phosphatidylglycerophosphate (ditetradec-7-enoyl, n-C14:1) → Phosphatidylglycerol (ditetradec-7-enoyl, n-C14:1) + Phosphate | periplasm | - | - | -
PGPP160pp: Phosphatidylglycerol phosphate phosphatase (periplasm, n-C16:0) | H2O + Phosphatidylglycerophosphate (dihexadecanoyl, n-C16:0) → Phosphatidylglycerol (dihexadecanoyl, n-C16:0) + Phosphate | periplasm | 3.1.3.27 | - | -
PGPP161pp: Phosphatidylglycerol phosphate phosphatase (periplasm, n-C16:1) | H2O + Phosphatidylglycerophosphate (dihexadec-9-enoyl, n-C16:1) → Phosphatidylglycerol (dihexadec-9-enoyl, n-C16:1) + Phosphate | periplasm | 3.1.3.27 | - | -
PLIPA1G161pp: Phospholipase A1 (phosphatidylglycerol, n-C16:1) (periplasm) | H2O + Phosphatidylglycerol (dihexadec-9-enoyl, n-C16:1) → 2-Acyl-sn-glycero-3-phosphoglycerol (n-C16:1) + H+ + Hexadecenoate (n-C16:1) | periplasm | - | - | -
PGPP180pp: Phosphatidylglycerol phosphate phosphatase (periplasm, n-C18:0) | H2O + Phosphatidylglycerophosphate (dioctadecanoyl, n-C18:0) → Phosphatidylglycerol (dioctadecanoyl, n-C18:0) + Phosphate | periplasm | 3.1.3.27 | - | -
PGPP181pp: Phosphatidylglycerol phosphate phosphatase (periplasm, n-C18:1) | H2O + Phosphatidylglycerophosphate (dioctadec-11-enoyl, n-C18:1) → Phosphatidylglycerol (dioctadec-11-enoyl, n-C18:1) + Phosphate | periplasm | 3.1.3.27 | - | -
PLIPA1E120pp: Phospholipase A1 (phosphatidylethanolamine, n-C12:0) (periplasm) | H2O + Phosphatidylethanolamine (didodecanoyl, n-C12:0) → 2-Acyl-sn-glycero-3-phosphoethanolamine (n-C12:0) + Dodecanoate (n-C12:0) + H+ | periplasm | - | - | -
PLIPA1E141pp: Phospholipase A1 (phosphatidylethanolamine, n-C14:1) (periplasm) | H2O + Phosphatidylethanolamine (ditetradec-7-enoyl, n-C14:1) → 2-Acyl-sn-glycero-3-phosphoethanolamine (n-C14:1) + H+ + Tetradecenoate (n-C14:1) | periplasm | - | - | -
PLIPA1E161pp: Phospholipase A1 (phosphatidylethanolamine, n-C16:1) (periplasm) | H2O + Phosphatidylethanolamine (dihexadec-9enoyl, n-C16:1) → 2-Acyl-sn-glycero-3-phosphoethanolamine (n-C16:1) + H+ + Hexadecenoate (n-C16:1) | periplasm | - | - | -
SO3R: Sulfite reductase | 5 H+ + 3 NADH + Sulfite → 3 H2O + Hydrogen sulfide + 3 NAD+ | cytosol | - | - | -

Genes: bin_151_peg_2105, bin_151_peg_54, bin_151_peg_2311, bin_151_peg_253, bin_151_peg_1879, bin_151_peg_635